Transport, extracellular in Bacillus cereus B5 2 (part 1 of 2)
Subsystem of AGORA2 Bacillus cereus B5 2, a genome-scale metabolic model of Bacillus cereus B5 2, version 2.01. It holds 188 reactions and 249 genes.

1. 2-Hydroxyphenylacetate transport in via proton symport reversible (2HYOXPLACt2r)
   2-Hydroxyphenylacetate [extracellular space] + H+ [extracellular space] <=> 2-Hydroxyphenylacetate [cytosol] + H+ [cytosol]

2. 2-Oxobutanoate transport via proton symport, reversible (2OBUTt2r)
   2-Oxobutanoate [extracellular space] + H+ [extracellular space] <=> 2-Oxobutanoate [cytosol] + H+ [cytosol]

3. 3-Hydroxyphenylacetate transport in via proton symport reversible (33HPHACt2r)
   3-Hydroxyphenylacetate [extracellular space] + H+ [extracellular space] <=> 3-Hydroxyphenylacetate [cytosol] + H+ [cytosol]

4. (3,4-dihydroxyphenyl)acetate transport in via proton symport reversible (34DHPHAt2r)
   (3,4-dihydroxyphenyl)acetate [extracellular space] + H+ [extracellular space] <=> (3,4-dihydroxyphenyl)acetate [cytosol] + H+ [cytosol]

5. 5-aminosalicylic acid permease (5ASAp)
   5-Aminosalicylic Acid (Mesalamine) [extracellular space] <=> 5-Aminosalicylic Acid (Mesalamine) [cytosol]

6. 5-Fluorouracil transport via Faciliated Diffusion (5FURAt)
   5-Fluorouracil [extracellular space] <=> 5-Fluorouracil [cytosol]
   Genes: 1085389.3.5015.peg

7. Transport of 4-Aminobutyrate  via Proton Symport, Reversible (ABUTt2r)
   4-Aminobutanoate [extracellular space] + H+ [extracellular space] <=> 4-Aminobutanoate [cytosol] + H+ [cytosol]
   Genes: KQ3_RS17285

8. N-Acetyl-5-Aminosalicylic Acid permease (AC5ASAp)
   N-Acetyl-5-Aminosalicylic Acid [cytosol] <=> N-Acetyl-5-Aminosalicylic Acid [extracellular space]

9. Acetoacetate Transport via Proton Symport (ACACt2)
   Acetoacetate [extracellular space] + H+ [extracellular space] <=> Acetoacetate [cytosol] + H+ [cytosol]
   Genes: KQ3_RS15130

10. Acetaldehyde Reversible Transport (ACALDt)
   Acetaldehyde [extracellular space] <=> Acetaldehyde [cytosol]

11. N-Acetyl-D-glucosamine transport via PEP:Pyr PTS (ACGApts), EC 2.7.1.69
   N-acetyl-D-glucosamine [extracellular space] + Phosphoenolpyruvate [cytosol] => N-acetyl-D-glucosamine 6-phosphate(2-) [cytosol] + Pyruvate [cytosol]
   Genes: unknown gene and (KQ3_RS28630 or KQ3_RS19070) and (KQ3_RS28630 or KQ3_RS19070) and KQ3_RS19060

12. Transport of Pyruvate Reversible via Proton Symport (PYRt2r)
   H+ [extracellular space] + Pyruvate [extracellular space] <=> H+ [cytosol] + Pyruvate [cytosol]

13. N-Acetylisoniazid permease (ACISNZDp)
   N-Acetylisoniazid [cytosol] <=> N-Acetylisoniazid [extracellular space]

14. R acetoin diffusion (ACTNdiff)
   (R)-Acetoin [extracellular space] <=> (R)-Acetoin [cytosol]

15. acetate transporter (ACtr)
   Acetate [extracellular space] <=> Acetate [cytosol]

16. Adenosine Transport Cnt3 (ADNCNT3tc)
   Adenosine [extracellular space] + H+ [extracellular space] <=> Adenosine [cytosol] + H+ [cytosol]

17. Adenosylcobalamin transport via ABC system (ADOCBLabc)
   Adenosylcobalamin [extracellular space] + ATP [cytosol] + H2O [cytosol] => Adenosylcobalamin [cytosol] + ADP [cytosol] + H+ [cytosol] + phosphate [cytosol]
   Genes: 1085389.3.4883_54.peg

18. 2-oxoglutarate reversible transport via symport (AKGt2r)
   2-Oxoglutarate [extracellular space] + H+ [extracellular space] <=> 2-Oxoglutarate [cytosol] + H+ [cytosol]
   Genes: KQ3_RS00780

19. L-alanyl-L-aspartate transport via ABC system (ALAASPabc)
   L-alanyl-L-aspartate [extracellular space] + ATP [cytosol] + H2O [cytosol] => ADP [cytosol] + L-alanyl-L-aspartate [cytosol] + H+ [cytosol] + phosphate [cytosol]
   Genes: (KQ3_RS27505 or KQ3_RS04735 or KQ3_RS29525 or KQ3_RS27300) or (KQ3_RS27495 or KQ3_RS02900 or KQ3_RS09765 or KQ3_RS10305 or KQ3_RS29515 or KQ3_RS27290 or KQ3_RS04355 or KQ3_RS04725) or (KQ3_RS27500 or KQ3_RS04730 or KQ3_RS27295 or KQ3_RS29530) or (KQ3_RS27335 or KQ3_RS08670 or KQ3_RS16460 or KQ3_RS07595 or KQ3_RS27305 or KQ3_RS07765 or KQ3_RS03090 or KQ3_RS12625 or KQ3_RS27485 or KQ3_RS04715 or KQ3_RS27480 or KQ3_RS12820 or KQ3_RS29510 or KQ3_RS16465 or KQ3_RS00295 or KQ3_RS16470 or KQ3_RS27330)

20. L-alanyl-L-glutamine transport via ABC system (ALAGLNabc)
   L-alanyl-L-glutamine [extracellular space] + ATP [cytosol] + H2O [cytosol] => ADP [cytosol] + L-alanyl-L-glutamine [cytosol] + H+ [cytosol] + phosphate [cytosol]
   Genes: (KQ3_RS04735 or KQ3_RS29525 or KQ3_RS27300 or KQ3_RS27505) or (KQ3_RS02900 or KQ3_RS09765 or KQ3_RS27495 or KQ3_RS29515 or KQ3_RS10305 or KQ3_RS04355 or KQ3_RS27290 or KQ3_RS04725) or (KQ3_RS04730 or KQ3_RS27295 or KQ3_RS27500 or KQ3_RS29530) or (KQ3_RS16465 or KQ3_RS27330 or KQ3_RS16470 or KQ3_RS00295 or KQ3_RS27480 or KQ3_RS12820 or KQ3_RS29510 or KQ3_RS03090 or KQ3_RS04715 or KQ3_RS27485 or KQ3_RS12625 or KQ3_RS08670 or KQ3_RS27335 or KQ3_RS27305 or KQ3_RS07765 or KQ3_RS07595 or KQ3_RS16460)

21. L-alanyl-L-glutamate transport via ABC system (ALAGLUabc)
   L-alanyl-L-glutamate [extracellular space] + ATP [cytosol] + H2O [cytosol] => ADP [cytosol] + L-alanyl-L-glutamate [cytosol] + H+ [cytosol] + phosphate [cytosol]
   Genes: (KQ3_RS29525 or KQ3_RS04735 or KQ3_RS27300 or KQ3_RS27505) or (KQ3_RS04725 or KQ3_RS27290 or KQ3_RS04355 or KQ3_RS10305 or KQ3_RS29515 or KQ3_RS27495 or KQ3_RS09765 or KQ3_RS02900) or (KQ3_RS27500 or KQ3_RS04730 or KQ3_RS27295 or KQ3_RS29530) or (KQ3_RS27480 or KQ3_RS12820 or KQ3_RS29510 or KQ3_RS16465 or KQ3_RS16470 or KQ3_RS27330 or KQ3_RS00295 or KQ3_RS27335 or KQ3_RS08670 or KQ3_RS07595 or KQ3_RS07765 or KQ3_RS27305 or KQ3_RS16460 or KQ3_RS03090 or KQ3_RS12625 or KQ3_RS27485 or KQ3_RS04715)

22. L-alanylglycine transport via ABC system (ALAGLYabc)
   L-alanylglycine [extracellular space] + ATP [cytosol] + H2O [cytosol] => ADP [cytosol] + L-alanylglycine [cytosol] + H+ [cytosol] + phosphate [cytosol]
   Genes: (KQ3_RS04735 or KQ3_RS29525 or KQ3_RS27300 or KQ3_RS27505) or (KQ3_RS27495 or KQ3_RS09765 or KQ3_RS02900 or KQ3_RS10305 or KQ3_RS29515 or KQ3_RS27290 or KQ3_RS04355 or KQ3_RS04725) or (KQ3_RS27500 or KQ3_RS04730 or KQ3_RS27295 or KQ3_RS29530) or (KQ3_RS29510 or KQ3_RS27480 or KQ3_RS12820 or KQ3_RS27330 or KQ3_RS16470 or KQ3_RS00295 or KQ3_RS16465 or KQ3_RS27305 or KQ3_RS07765 or KQ3_RS07595 or KQ3_RS16460 or KQ3_RS27335 or KQ3_RS08670 or KQ3_RS04715 or KQ3_RS27485 or KQ3_RS12625 or KQ3_RS03090)

23. L-alanyl-L-histidine transport via ABC system (ALAHISabc)
   L-alanyl-L-histidine [extracellular space] + ATP [cytosol] + H2O [cytosol] => ADP [cytosol] + L-alanyl-L-histidine [cytosol] + H+ [cytosol] + phosphate [cytosol]
   Genes: (KQ3_RS27505 or KQ3_RS27300 or KQ3_RS04735 or KQ3_RS29525) or (KQ3_RS04725 or KQ3_RS27290 or KQ3_RS04355 or KQ3_RS10305 or KQ3_RS29515 or KQ3_RS27495 or KQ3_RS02900 or KQ3_RS09765) or (KQ3_RS29530 or KQ3_RS27500 or KQ3_RS27295 or KQ3_RS04730) or (KQ3_RS16470 or KQ3_RS27330 or KQ3_RS00295 or KQ3_RS16465 or KQ3_RS29510 or KQ3_RS12820 or KQ3_RS27480 or KQ3_RS12625 or KQ3_RS27485 or KQ3_RS04715 or KQ3_RS03090 or KQ3_RS07595 or KQ3_RS07765 or KQ3_RS27305 or KQ3_RS16460 or KQ3_RS27335 or KQ3_RS08670)

24. L-alanyl-L-leucine transport via ABC system (ALALEUabc)
   L-alanyl-L-leucine [extracellular space] + ATP [cytosol] + H2O [cytosol] => ADP [cytosol] + L-alanyl-L-leucine [cytosol] + H+ [cytosol] + phosphate [cytosol]
   Genes: (KQ3_RS27505 or KQ3_RS29525 or KQ3_RS04735 or KQ3_RS27300) or (KQ3_RS04355 or KQ3_RS27290 or KQ3_RS04725 or KQ3_RS27495 or KQ3_RS09765 or KQ3_RS02900 or KQ3_RS10305 or KQ3_RS29515) or (KQ3_RS27295 or KQ3_RS04730 or KQ3_RS27500 or KQ3_RS29530) or (KQ3_RS16470 or KQ3_RS27330 or KQ3_RS00295 or KQ3_RS16465 or KQ3_RS29510 or KQ3_RS12820 or KQ3_RS27480 or KQ3_RS12625 or KQ3_RS27485 or KQ3_RS04715 or KQ3_RS03090 or KQ3_RS07595 or KQ3_RS27305 or KQ3_RS07765 or KQ3_RS16460 or KQ3_RS08670 or KQ3_RS27335)

25. Transport of Alanine via Pat4 (ALAPAT4te)
   L-alanine [extracellular space] <=> L-alanine [cytosol]
   Genes: 1085389.3.622.peg

26. L-alanyl-L-threonine transport via ABC system (ALATHRabc)
   L-alanyl-L-threonine [extracellular space] + ATP [cytosol] + H2O [cytosol] => ADP [cytosol] + L-alanyl-L-threonine [cytosol] + H+ [cytosol] + phosphate [cytosol]
   Genes: (KQ3_RS29525 or KQ3_RS04735 or KQ3_RS27300 or KQ3_RS27505) or (KQ3_RS10305 or KQ3_RS29515 or KQ3_RS27495 or KQ3_RS02900 or KQ3_RS09765 or KQ3_RS04725 or KQ3_RS04355 or KQ3_RS27290) or (KQ3_RS29530 or KQ3_RS27500 or KQ3_RS04730 or KQ3_RS27295) or (KQ3_RS00295 or KQ3_RS16470 or KQ3_RS27330 or KQ3_RS16465 or KQ3_RS29510 or KQ3_RS27480 or KQ3_RS12820 or KQ3_RS12625 or KQ3_RS27485 or KQ3_RS04715 or KQ3_RS03090 or KQ3_RS16460 or KQ3_RS07595 or KQ3_RS27305 or KQ3_RS07765 or KQ3_RS08670 or KQ3_RS27335)

27. Alanine-Sodium Symporter (ALAt4)
   L-alanine [extracellular space] + Sodium [extracellular space] => L-alanine [cytosol] + Sodium [cytosol]
   Genes: KQ3_RS24260 or KQ3_RS29410 or KQ3_RS24255 or KQ3_RS24185 or KQ3_RS12525

28. arbutin transport via PEP:Pyr PTS (ARBTpts)
   Arbutin [extracellular space] + Phosphoenolpyruvate [cytosol] => Arbutin 6-phosphate [cytosol] + Pyruvate [cytosol]
   Genes: unknown gene and KQ3_RS03665 and KQ3_RS03665 and KQ3_RS19060 and KQ3_RS03665

29. L-arginine transport via ABC system (ARGabc), EC 3.6.3.21
   L-arginine [extracellular space] + ATP [cytosol] + H2O [cytosol] => ADP [cytosol] + L-arginine [cytosol] + H+ [cytosol] + phosphate [cytosol]
   Genes: 1085389.3.4658_27.peg or 1085389.3.4659_28.peg or 1085389.3.4660_29.peg

30. Y+Lat2 Utilized Transport (r1667)
   L-arginine [extracellular space] + Ornithine [cytosol] <=> L-arginine [cytosol] + Ornithine [extracellular space]
   Genes: 1085389.3.1274.peg or 1085389.3.2654.peg

31. L arginine transport in via proton symport (ARGt2)
   L-arginine [extracellular space] + H+ [extracellular space] => L-arginine [cytosol] + H+ [cytosol]
   Genes: KQ3_RS28600 or KQ3_RS29440 or KQ3_RS29755

32. arsenobetaine transport in via ABC system (ARSENBabc)
   Arsenobetaine [extracellular space] + ATP [cytosol] + H2O [cytosol] => ADP [cytosol] + Arsenobetaine [cytosol] + H+ [cytosol] + phosphate [cytosol]
   Genes: (KQ3_RS12320 or KQ3_RS09820) and (KQ3_RS09815 or KQ3_RS12315) and (KQ3_RS09820 or KQ3_RS12310)

33. arsenobetaine transport in via proton symport (ARSENBt2)
   Arsenobetaine [extracellular space] + H+ [extracellular space] <=> Arsenobetaine [cytosol] + H+ [cytosol]
   Genes: KQ3_RS29005 or KQ3_RS24975

34. L-asparagine reversible transport via proton symport (ASNt2r)
   L-asparagine [extracellular space] + H+ [extracellular space] <=> L-asparagine [cytosol] + H+ [cytosol]

35. arsenite transport via diffusion (ASO3t)
   arsenite [extracellular space] <=> arsenite [cytosol]
   Genes: (WP_016086947.1 or WP_016085748.1 or WP_016085545.1) or (KQ3_RS23500 or KQ3_RS24910 or KQ3_RS15870)

36. Arsenate transport via permease (ASO4t)
   arsenate [extracellular space] <=> arsenate [cytosol]
   Genes: (WP_016085748.1 or WP_016086947.1 or WP_016085545.1) or (KQ3_RS23500 or KQ3_RS15870 or KQ3_RS24910)

37. L-aspartate reversible transport via proton symport (ASPt2r)
   L-aspartate [extracellular space] + H+ [extracellular space] <=> L-aspartate [cytosol] + H+ [cytosol]
   Genes: KQ3_RS05955 or KQ3_RS07460

38. Transport of (R)-3-hydroxybutanoate [extraorganism-cytosol](passive) (BHBtp)
   (R)-3-hydroxybutyrate [extracellular space] <=> (R)-3-hydroxybutyrate [cytosol]
   Genes: KQ3_RS09545 or WP_016088081.1 or KQ3_RS13225 or WP_016087410.1

39. R R butanediol transport inout via diffusion reversible (BTDt1_RR)
   R R 2 3 Butanediol [cytosol] <=> R R 2 3 Butanediol [extracellular space]

40. Biotin transport via ABC system (BTNabc)
   ATP [cytosol] + Biotin [extracellular space] + H2O [cytosol] => ADP [cytosol] + Biotin [cytosol] + H+ [cytosol] + phosphate [cytosol]
   Genes: 1085389.3.4071_16.peg or 1085389.3.5441_16.peg

41. Butyrate Transport via Proton Symport, Reversible (BUTt2r)
   Butyrate [extracellular space] + H+ [extracellular space] <=> Butyrate [cytosol] + H+ [cytosol]
   Genes: KQ3_RS15130

42. Benzamide transport via proton symport (BZAMt2r)
   Benzamide [extracellular space] + H+ [extracellular space] <=> Benzamide [cytosol] + H+ [cytosol]

43. beta-glucuronidase reaction product export Benzoate (BZte)
   benzoate [cytosol] => benzoate [extracellular space]

44. Calcium transport via proton antiport, irreversible (CAt4i)
   calcium(2+) [extracellular space] + H+ [cytosol] => calcium(2+) [cytosol] + H+ [extracellular space]
   Genes: WP_016133540.1 or KQ3_RS28540

45. cadmium transport out via ABC system (CD2abc1), EC 3.6.3.3, 3.6.3.46
   ATP [cytosol] + Cadmium [cytosol] + H2O [cytosol] => ADP [cytosol] + Cadmium [extracellular space] + H+ [cytosol] + phosphate [cytosol]
   Genes: KQ3_RS28495 or KQ3_RS17320

46. cadmium transport out via antiport, reversible (CD2t6r)
   Cadmium [cytosol] + H+ [extracellular space] + potassium [extracellular space] <=> Cadmium [extracellular space] + H+ [cytosol] + potassium [cytosol]
   Genes: KQ3_RS07280

47. potassium transport via uniport reversible (facilitated diffusion) (Kt1r)
   potassium [extracellular space] <=> potassium [cytosol]

48. potassium proton antiporter irreversible (Kt3)
   H+ [extracellular space] + potassium [cytosol] => H+ [cytosol] + potassium [extracellular space]
   Genes: KQ3_RS05375 or KQ3_RS05330 or KQ3_RS18685

49. H+/K+ Gastric/Non-Gastric P-ATPase And ABC ATPase (HKt), EC 3.6.3.10, 3.6.3.12
   ATP [cytosol] + H2O [cytosol] + potassium [extracellular space] => ADP [cytosol] + H+ [extracellular space] + potassium [cytosol] + phosphate [cytosol]
   Genes: KQ3_RS02635 or KQ3_RS02630 or KQ3_RS02640

50. Zinc transport out via antiport (ZN2t4)
   H+ [extracellular space] + potassium [extracellular space] + Zinc [cytosol] <=> H+ [cytosol] + potassium [cytosol] + Zinc [extracellular space]
   Genes: KQ3_RS07280

51. zinc transport via ABC system (ZNabc), EC 3.6.3.5
   ATP [cytosol] + H2O [cytosol] + Zinc [extracellular space] => ADP [cytosol] + H+ [cytosol] + phosphate [cytosol] + Zinc [cytosol]
   Genes: KQ3_RS08645 and KQ3_RS20255 and KQ3_RS20260

52. cellobiose transport via PEPPyr PTS (CELBpts)
   cellobiose [extracellular space] + Phosphoenolpyruvate [cytosol] => 6-Phospho-beta-D-glucosyl-(1,4)-D-glucose [cytosol] + Pyruvate [cytosol]
   Genes: ((KQ3_RS02845 or KQ3_RS24850 or KQ3_RS24820) and (KQ3_RS02855 or KQ3_RS24825 or KQ3_RS24855)) or (KQ3_RS24860 or KQ3_RS02850 or KQ3_RS24830)

53. L-cysteinylglycine transport via ABC system (CGLYabc)
   ATP [cytosol] + L-cysteinylglycine [extracellular space] + H2O [cytosol] => ADP [cytosol] + L-cysteinylglycine [cytosol] + H+ [cytosol] + phosphate [cytosol]
   Genes: (KQ3_RS27505 or KQ3_RS27300 or KQ3_RS29525 or KQ3_RS04735) or (KQ3_RS27290 or KQ3_RS04355 or KQ3_RS04725 or KQ3_RS09765 or KQ3_RS02900 or KQ3_RS27495 or KQ3_RS29515 or KQ3_RS10305) or (KQ3_RS29530 or KQ3_RS27500 or KQ3_RS04730 or KQ3_RS27295) or (KQ3_RS03090 or KQ3_RS12625 or KQ3_RS27485 or KQ3_RS04715 or KQ3_RS27335 or KQ3_RS08670 or KQ3_RS07595 or KQ3_RS07765 or KQ3_RS27305 or KQ3_RS16460 or KQ3_RS16465 or KQ3_RS16470 or KQ3_RS27330 or KQ3_RS00295 or KQ3_RS12820 or KQ3_RS27480 or KQ3_RS29510)

54. choline transport via proton symport, reversible (CHLt2r)
   Choline [extracellular space] + H+ [extracellular space] <=> Choline [cytosol] + H+ [cytosol]
   Genes: KQ3_RS25970

55. citrate transport in via proton symport (CITt2)
   Citrate [extracellular space] + H+ [extracellular space] => Citrate [cytosol] + H+ [cytosol]

56. CO2 Transporter via Diffusion (CO2t)
   CO2 [extracellular space] <=> CO2 [cytosol]

57. cobalt transport in/out via permease (no H+) (COBALTt5)
   Co2+ [cytosol] <=> Co2+ [extracellular space]
   Genes: KQ3_RS08715 or KQ3_RS19245 or WP_016086427.1

58. Crotono-betaine ABC transport (CTBTabc)
   ATP [cytosol] + crotonobetaine [extracellular space] + H2O [cytosol] => ADP [cytosol] + crotonobetaine [cytosol] + H+ [cytosol] + phosphate [cytosol]
   Genes: (KQ3_RS12310 or KQ3_RS09820) and (KQ3_RS09815 or KQ3_RS12315) and (KQ3_RS12320 or KQ3_RS09820)

59. L-cysteine reversible transport via proton symport (CYSt2r)
   L-cysteine [extracellular space] + H+ [extracellular space] <=> L-cysteine [cytosol] + H+ [cytosol]

60. D-Alanine Transport via Proton Symport (DALAt2r)
   D-alanine [extracellular space] + H+ [extracellular space] <=> D-alanine [cytosol] + H+ [cytosol]
   Genes: KQ3_RS29700 or (KQ3_RS29700 and unknown gene)

61. Dextrin uptake via ABC transporter (DEXTRINabc)
   ATP [cytosol] + Dextrin [extracellular space] + H2O [cytosol] => ADP [cytosol] + Dextrin [cytosol] + H+ [cytosol] + phosphate [cytosol]

62. Gemcitabine (2,2-difluorodeoxycytidine) Purine nucleoside ABC transporter (DFDCYTDabc)
   ATP [cytosol] + Gemcitabine [extracellular space] + H2O [cytosol] => ADP [cytosol] + Gemcitabine [cytosol] + H+ [cytosol] + phosphate [cytosol]

63. 2,2-Difluorodeoxyuridine export (DFDURIte)
   2,2-Difluorodeoxyuridine [cytosol] => 2,2-Difluorodeoxyuridine [extracellular space]

64. Deoxyribose transport via ABC system (DRIBabc)
   ATP [cytosol] + 2-deoxy-D-ribose [extracellular space] + H2O [cytosol] => ADP [cytosol] + 2-deoxy-D-ribose [cytosol] + H+ [cytosol] + phosphate [cytosol]
   Genes: KQ3_RS29565 and KQ3_RS29575 and KQ3_RS29560 and KQ3_RS29570

65. d_Serine transport via proton symport (DSERt2r)
   H+ [extracellular space] + D-serine [extracellular space] <=> H+ [cytosol] + D-serine [cytosol]
   Genes: KQ3_RS29700

66. D-Lactate Transport via Proton Symport (D_LACt2)
   H+ [extracellular space] + D-lactate [extracellular space] <=> H+ [cytosol] + D-lactate [cytosol]

67. ethanol reversible transport via proton symport (ETOHt2r)
   Ethanol [extracellular space] + H+ [extracellular space] <=> Ethanol [cytosol] + H+ [cytosol]

68. 5-fluorocytosine transport via Faciliated Diffusion (FCSNt)
   5-Fluorocytosine [extracellular space] <=> 5-Fluorocytosine [cytosol]
   Genes: 1085389.3.5015.peg

69. iron (II) transport via ABC system (FE2abc)
   ATP [cytosol] + Fe2+ [extracellular space] + H2O [cytosol] => ADP [cytosol] + Fe2+ [cytosol] + H+ [cytosol] + phosphate [cytosol]
   Genes: KQ3_RS29795 or WP_016136883.1 or KQ3_RS22955 or KQ3_RS29800

70. iron (III) transport via ABC system (FE3abc), EC 3.6.3.30
   ATP [cytosol] + Fe3+ [extracellular space] + H2O [cytosol] => ADP [cytosol] + Fe3+ [cytosol] + H+ [cytosol] + phosphate [cytosol]

71. Ferrichrome transport via ABC module (FECRMabc)
   ATP [cytosol] + Ferrichrome [extracellular space] + H2O [cytosol] => ADP [cytosol] + Ferrichrome [cytosol] + H+ [cytosol] + phosphate [cytosol]
   Genes: unknown genes and (KQ3_RS28185 or KQ3_RS25665 or KQ3_RS15890) and unknown gene

72. iron (III) dicitrate transport via ABC system (FEDCabc)
   ATP [cytosol] + 2 Citrate [extracellular space] + Fe3+ [extracellular space] + H2O [cytosol] => ADP [cytosol] + 2 Citrate [cytosol] + Fe3+ [cytosol] + H+ [cytosol] + phosphate [cytosol]
   Genes: KQ3_RS09710 or KQ3_RS15885

73. Folate Transport by ABCa11 (FOLABCCte)
   ATP [cytosol] + Folate [cytosol] + H2O [cytosol] => ADP [cytosol] + Folate [extracellular space] + H+ [cytosol] + phosphate [cytosol]
   Genes: 1085389.3.129_27.peg or 1085389.3.130_27.peg or 1085389.3.131_26.peg

74. formate transport in via proton symport (FORt2r)
   Formate [extracellular space] + H+ [extracellular space] <=> Formate [cytosol] + H+ [cytosol]
   Genes: KQ3_RS17305 or KQ3_RS16370

75. D-fructose transport via PEP:Pyr PTS (FRUpts)
   D-Fructose [extracellular space] + Phosphoenolpyruvate [cytosol] => D-Fructose 1-phosphate [cytosol] + Pyruvate [cytosol]
   Genes: KQ3_RS19060 and KQ3_RS17250 and KQ3_RS17250 and KQ3_RS17250 and unknown gene

76. Transport of D-Fructose via Uniport (FRUt1r)
   D-Fructose [extracellular space] <=> D-Fructose [cytosol]

77. Galactitol transport via PEP:Pyr PTS (GALTpts)
   galactitol [extracellular space] + Phosphoenolpyruvate [cytosol] => Galactitol 1-phosphate [cytosol] + Pyruvate [cytosol]
   Genes: unknown genes and KQ3_RS19060 and unknown genes

78. D-glucosamine transport via PEP:Pyr PTS (GAMpts)
   D-Glucosamine [extracellular space] + Phosphoenolpyruvate [cytosol] => D-Glucosamine 6-phosphate [cytosol] + Pyruvate [cytosol]
   Genes: KQ3_RS19060 and unknown gene

79. gbbtn[c] ABC transport (GBBTNabc)
   ATP [cytosol] + gamma-butyrobetaine [extracellular space] + H2O [cytosol] => ADP [cytosol] + gamma-butyrobetaine [cytosol] + H+ [cytosol] + phosphate [cytosol]
   Genes: (KQ3_RS09820 or KQ3_RS12310) and (KQ3_RS12320 or KQ3_RS09820) and (KQ3_RS12315 or KQ3_RS09815)

80. Glycoaldehydye reversible transport (GCALDt)
   glycolaldehyde [extracellular space] <=> glycolaldehyde [cytosol]

81. D-gluconate transport via proton symport, reversible (GLCNt2r)
   D-gluconate [extracellular space] + H+ [extracellular space] <=> D-gluconate [cytosol] + H+ [cytosol]
   Genes: KQ3_RS09780

82. D-glucose transport via ABC system (GLCabc), EC 3.6.3.17
   ATP [cytosol] + D-glucose [extracellular space] + H2O [cytosol] => ADP [cytosol] + D-glucose [cytosol] + H+ [cytosol] + phosphate [cytosol]

83. D-glucose transport via PEP:Pyr PTS (GLCpts)
   D-glucose [extracellular space] + Phosphoenolpyruvate [cytosol] => D-Glucose 6-phosphate [cytosol] + Pyruvate [cytosol]
   Genes: (unknown gene and KQ3_RS25355 and unknown genes and KQ3_RS19060 and unknown genes and KQ3_RS25355) or (KQ3_RS28300 and KQ3_RS28300)

84. D-glucose transport in via proton symport (GLCt2)
   D-glucose [extracellular space] + H+ [extracellular space] => D-glucose [cytosol] + H+ [cytosol]
   Genes: KQ3_RS01125

85. L-glutamate transport via proton symport, reversible (GLUt2r)
   L-glutamate [extracellular space] + H+ [extracellular space] <=> L-glutamate [cytosol] + H+ [cytosol]
   Genes: KQ3_RS05745 or (KQ3_RS07460 or KQ3_RS05955)

86. Glycyl-L-asparagine transport via ABC system (GLYASNabc)
   ATP [cytosol] + Glycyl-L-asparagine [extracellular space] + H2O [cytosol] => ADP [cytosol] + Glycyl-L-asparagine [cytosol] + H+ [cytosol] + phosphate [cytosol]
   Genes: (KQ3_RS27300 or KQ3_RS29525 or KQ3_RS04735 or KQ3_RS27505) or (KQ3_RS27495 or KQ3_RS02900 or KQ3_RS09765 or KQ3_RS10305 or KQ3_RS29515 or KQ3_RS04355 or KQ3_RS27290 or KQ3_RS04725) or (KQ3_RS27500 or KQ3_RS04730 or KQ3_RS27295 or KQ3_RS29530) or (KQ3_RS03090 or KQ3_RS27485 or KQ3_RS12625 or KQ3_RS04715 or KQ3_RS27335 or KQ3_RS08670 or KQ3_RS07595 or KQ3_RS27305 or KQ3_RS07765 or KQ3_RS16460 or KQ3_RS16465 or KQ3_RS16470 or KQ3_RS27330 or KQ3_RS00295 or KQ3_RS12820 or KQ3_RS27480 or KQ3_RS29510)

87. Glycyl-L-aspartate transport via ABC system (GLYASPabc)
   ATP [cytosol] + Glycyl-L-aspartate [extracellular space] + H2O [cytosol] => ADP [cytosol] + Glycyl-L-aspartate [cytosol] + H+ [cytosol] + phosphate [cytosol]
   Genes: (KQ3_RS27505 or KQ3_RS27300 or KQ3_RS29525 or KQ3_RS04735) or (KQ3_RS04725 or KQ3_RS04355 or KQ3_RS27290 or KQ3_RS29515 or KQ3_RS10305 or KQ3_RS02900 or KQ3_RS09765 or KQ3_RS27495) or (KQ3_RS29530 or KQ3_RS27500 or KQ3_RS04730 or KQ3_RS27295) or (KQ3_RS04715 or KQ3_RS27485 or KQ3_RS12625 or KQ3_RS03090 or KQ3_RS27305 or KQ3_RS07765 or KQ3_RS07595 or KQ3_RS16460 or KQ3_RS08670 or KQ3_RS27335 or KQ3_RS27330 or KQ3_RS16470 or KQ3_RS00295 or KQ3_RS16465 or KQ3_RS29510 or KQ3_RS12820 or KQ3_RS27480)

88. Glycine betaine transport via ABC system (GLYBabc)
   ATP [cytosol] + glycine betaine [extracellular space] + H2O [cytosol] => ADP [cytosol] + glycine betaine [cytosol] + H+ [cytosol] + phosphate [cytosol]
   Genes: ((KQ3_RS12310 or KQ3_RS09820) and (KQ3_RS09820 or KQ3_RS12320) and (KQ3_RS12315 or KQ3_RS09815)) or (KQ3_RS09815 or KQ3_RS12315)

89. Glycine betaine transport via proton symport, reversible (GLYBt2r)
   glycine betaine [extracellular space] + H+ [extracellular space] <=> glycine betaine [cytosol] + H+ [cytosol]
   Genes: KQ3_RS29005 or KQ3_RS24975

90. glycerol-3-phosphate transport in via proton symport irreversible (GLYC3Pti)
   Glycerol 3-phosphate [extracellular space] + H+ [extracellular space] => Glycerol 3-phosphate [cytosol] + H+ [cytosol]
   Genes: KQ3_RS29535 or WP_016085519.1 or WP_016089297.1

91. Gly-Cys ABC transporter (GLYCYSabc)
   ATP [cytosol] + Gly-Cys [extracellular space] + H2O [cytosol] => ADP [cytosol] + Gly-Cys [cytosol] + H+ [cytosol] + phosphate [cytosol]
   Genes: (KQ3_RS04735 or KQ3_RS29525 or KQ3_RS27300 or KQ3_RS27505) or (KQ3_RS29515 or KQ3_RS10305 or KQ3_RS09765 or KQ3_RS02900 or KQ3_RS27495 or KQ3_RS04725 or KQ3_RS27290 or KQ3_RS04355) or (KQ3_RS27295 or KQ3_RS04730 or KQ3_RS27500 or KQ3_RS29530) or (KQ3_RS29510 or KQ3_RS27480 or KQ3_RS12820 or KQ3_RS16470 or KQ3_RS27330 or KQ3_RS00295 or KQ3_RS16465 or KQ3_RS07595 or KQ3_RS27305 or KQ3_RS07765 or KQ3_RS16460 or KQ3_RS08670 or KQ3_RS27335 or KQ3_RS27485 or KQ3_RS12625 or KQ3_RS04715 or KQ3_RS03090)

92. Glycerol Transport via Channel (GLYCt)
   Glycerol [cytosol] <=> Glycerol [extracellular space]
   Genes: WP_016089018.1 or KQ3_RS04020

93. Glycyl-L-glutamine transport via ABC system (GLYGLNabc)
   ATP [cytosol] + Glycyl-L-glutamine [extracellular space] + H2O [cytosol] => ADP [cytosol] + Glycyl-L-glutamine [cytosol] + H+ [cytosol] + phosphate [cytosol]
   Genes: (KQ3_RS27300 or KQ3_RS29525 or KQ3_RS04735 or KQ3_RS27505) or (KQ3_RS04725 or KQ3_RS04355 or KQ3_RS27290 or KQ3_RS10305 or KQ3_RS29515 or KQ3_RS27495 or KQ3_RS02900 or KQ3_RS09765) or (KQ3_RS29530 or KQ3_RS27295 or KQ3_RS04730 or KQ3_RS27500) or (KQ3_RS27485 or KQ3_RS12625 or KQ3_RS04715 or KQ3_RS03090 or KQ3_RS07595 or KQ3_RS27305 or KQ3_RS07765 or KQ3_RS16460 or KQ3_RS08670 or KQ3_RS27335 or KQ3_RS16470 or KQ3_RS27330 or KQ3_RS00295 or KQ3_RS16465 or KQ3_RS29510 or KQ3_RS27480 or KQ3_RS12820)